De Novo Triacylglycerol Biosynthesis TG(16:0/22:1(13Z)/22:2(13Z,16Z)) (SMP0074187, PW075203)

Organism: Bos taurus
Category: Metabolic

Summary:
A triglyceride (TG, triacylglycerol, TAG, or triacylglyceride) is an ester derived from glycerol and three fatty acids. Triglycerides are the main constituents of body fat in humans and other animals, as well as vegetable fat. They are also present in the blood to enable the bidirectional transference of adipose fat and blood glucose from the liver, and are a major component of human skin oils (Wikipedia). De novo biosynthesis of triglycerides is also known as the phosphatidic acid pathway, and it is mainly associated with the liver and adipose tissue. All membrane-localized enzymes are coloured dark green in the image. First, dihydroxyacetone phosphate (or glycerone phosphate) from glycolysis is used by the cytosolic enzyme glycerol-3-phosphate dehydrogenase [NAD(+)] to synthesize sn-glycerol 3-phosphate. Second, the mitochondrial outer membrane enzyme glycerol-3-phosphate acyltransferase esterifies an acyl-group to the sn-1 position of sn-glycerol 3-phosphate to form 1-acyl-sn-glycerol 3-phosphate (lysophosphatidic acid or LPA). The next three steps are localized to the endoplasmic reticulum membrane. The enzyme 1-acyl-sn-glycerol-3-phosphate acyltransferase converts LPA into phosphatidic acid (1,2-diacyl-sn-glycerol 3-phosphate) by esterifying an acyl-group to the sn-2 position of the glycerol backbone. Next, magnesium-dependent phosphatidate phosphatase catalyzes the conversion of phosphatidic acid into diacylglycerol. Last, the enzyme diacylglycerol O-acyltransferase synthesizes triacylglycerol from diacylglycerol and a fatty acyl-CoA.

Proteins:
Glycerol-3-phosphate dehydrogenase [NAD(+)], cytoplasmic (GPD1, Q5EA88); Dihydroxyacetone phosphate acyltransferase (GNPAT, A4IF87); Lipin 1 (LPIN1, E1BPE8); Diacylglycerol O-acyltransferase 1 (DGAT1, Q8MK44); 1-acyl-sn-glycerol-3-phosphate acyltransferase alpha (AGPAT1, Q95JH2)

Metabolites:
Coenzyme A; DG(16:0/22:1(13Z)/0:0); Dihydroxyacetone phosphate; Docosadienoyl-CoA; Erucoyl-CoA; Glycerol 3-phosphate; Hydrogen Ion; LPA(16:0/0:0); NAD; NADH; PA(16:0/22:1(13Z)); Palmityl-CoA; Phosphate; TG(16:0/22:1(13Z)/22:2(13Z,16Z)); Water

Steps:
1. NADH + Dihydroxyacetone phosphate + Hydrogen Ion => NAD + Glycerol 3-phosphate; enzyme: Glycerol-3-phosphate dehydrogenase [NAD(+)], cytoplasmic (GPD1)
2. Palmityl-CoA + Glycerol 3-phosphate => Coenzyme A + LPA(16:0/0:0); enzyme: Dihydroxyacetone phosphate acyltransferase (GNPAT)
3. Transport: LPA(16:0/0:0) [Mitochondrial Outer Membrane] => LPA(16:0/0:0) [Endoplasmic Reticulum Membrane]
4. LPA(16:0/0:0) + Erucoyl-CoA => Coenzyme A + PA(16:0/22:1(13Z)); enzyme: 1-acyl-sn-glycerol-3-phosphate acyltransferase alpha (AGPAT1)
5. Water + PA(16:0/22:1(13Z)) => DG(16:0/22:1(13Z)/0:0) + Phosphate; enzyme: Lipin 1 (LPIN1)
6. DG(16:0/22:1(13Z)/0:0) + Docosadienoyl-CoA => Coenzyme A + TG(16:0/22:1(13Z)/22:2(13Z,16Z)); enzyme: Diacylglycerol O-acyltransferase 1 (DGAT1)

Linked pathways:
Glycolysis via Dihydroxyacetone phosphate